One subsystem of AGORA2 Escherichia coli O157 H7 str EC4084, a genome-scale metabolic model of Escherichia coli O157 H7 str EC4084, version 2.01: 13 reactions and 10 genes.

1. ATP phosphoribosyltransferase, EC 2.4.2.17
   ATP + 5-Phospho-alpha-D-ribose 1-diphosphate → Diphosphate + 1-(5-Phosphoribosyl)-ATP  (cytosol)
   Genes: 702432.3.1276_1.peg

2. phosphoribosyl-ATP pyrophosphatase, EC 3.6.1.31
   H2O + 1-(5-Phosphoribosyl)-ATP → H+ + Diphosphate + 1-(5-Phosphoribosyl)-AMP  (cytosol)
   Genes: 702432.3.932_5_4.peg

3. phosphoribosyl-AMP cyclohydrolase, EC 3.5.4.19
   H2O + 1-(5-Phosphoribosyl)-AMP → 1-(5-Phosphoribosyl)-5-[(5-phosphoribosylamino)methylideneamino]imidazole-4-carboxamide  (cytosol)
   Genes: 702432.3.932_5_4.peg

4. 1-(5-phosphoribosyl)-5-[(5-phosphoribosylamino)methylideneamino)imidazole-4-carboxamide isomerase, EC 5.3.1.16
   1-(5-Phosphoribosyl)-5-[(5-phosphoribosylamino)methylideneamino]imidazole-4-carboxamide ⇌ 5-[(5-phospho-1-deoxyribulos-1-ylamino)methylideneamino]-1-(5-phosphoribosyl)imidazole-4-carboxamide  (cytosol)
   Genes: 702432.3.930_6.peg

5. Imidazole-glycerol-3-phosphate synthase, EC 2.4.2.-
   L-glutamine + 5-[(5-phospho-1-deoxyribulos-1-ylamino)methylideneamino]-1-(5-phosphoribosyl)imidazole-4-carboxamide → 5-Amino-1-(5-Phospho-D-ribosyl)imidazole-4-carboxamide + D-erythro-1-(Imidazol-4-yl)glycerol 3-phosphate + L-glutamate + H+  (cytosol)
   Genes: 702432.3.1280_7.peg

6. imidazoleglycerol-phosphate dehydratase, EC 4.2.1.19
   D-erythro-1-(Imidazol-4-yl)glycerol 3-phosphate → H2O + 3-(Imidazol-4-yl)-2-oxopropyl phosphate  (cytosol)
   Genes: 702432.3.1279_11_8.peg

7. Histidinol-phosphate aminotransferase (EC 2.6.1.9)
   2-Oxoglutarate + L-Histidinol phosphate ⇌ L-glutamate + 3-(Imidazol-4-yl)-2-oxopropyl phosphate  (cytosol)
   Genes: 702432.3.1278_9.peg

8. histidinol-phosphatase, EC 3.1.3.15
   H2O + L-Histidinol phosphate → L-Histidinol + phosphate  (cytosol)
   Genes: 702432.3.1279_11_8.peg

9. histidinol dehydrogenase, EC 1.1.1.23
   H2O + L-Histidinol + 2 NAD+ → 3 H+ + L-histidine + 2 NADH  (cytosol)
   Genes: 702432.3.1277_15.peg

10. Histidase, EC 4.3.1.3
   L-histidine → Ammonium + Urocanate  (cytosol)
   Genes: EC4084_RS31360

11. L-histidinol:NAD+ oxidoreductase
   L-Histidinol + NAD+ ⇌ H+ + L-Histidinal + NADH  (cytosol)
   Genes: EC4084_RS06630

12. L-histidinal:NAD+ oxidoreductase
   H2O + L-Histidinal + NAD+ → 2 H+ + L-histidine + NADH  (cytosol)
   Genes: EC4084_RS06630

13. iad[c] amidohydrolase, EC 3.5.1.4
   H2O + Indole-3-acetamide → indole-3-acetate + Ammonium  (cytosol)
   Genes: EC4084_RS14495

Subsystem: Histidine metabolism